A KEGG organism pathway
Organism: Palleronia sp. THAF1 (Prokaryotes > Bacteria > Alphaproteobacteria > Palleronia) (part 1 of 2)
Derived from the reference map by orthology, which does not show that the pathway is active here.

Reaction sequence 1
1) Acetyl-CoA <=> Acetoacetyl-CoA. 2 Acetyl-CoA <=> CoA + Acetoacetyl-CoA (R00238, EC 2.3.1.16, 2.3.1.9). Catalysed by acetyl-CoA C-acetyltransferase: fadA1 (FIU81_01395), thlA (FIU81_04275), fadA2 (FIU81_04930), fadA3 (FIU81_08815), phbA (FIU81_14085), bktB (FIU81_15145).
2) Acetoacetyl-CoA <=> (R)-3-Hydroxybutanoyl-CoA. (R)-3-Hydroxybutanoyl-CoA + NADP+ <=> Acetoacetyl-CoA + NADPH + H+ (R01977, EC 1.1.1.36). Catalysed by acetoacetyl-CoA reductase: phbB (FIU81_14075).
3) (R)-3-Hydroxybutanoyl-CoA <=> Crotonoyl-CoA. (R)-3-Hydroxybutanoyl-CoA <=> Crotonoyl-CoA + H2O (R03027, EC 4.2.1.55). Catalysed by 3-hydroxybutyryl-CoA dehydratase: phaJ (FIU81_13165).
4) Crotonoyl-CoA <=> (2S)-Ethylmalonyl-CoA. (2S)-Ethylmalonyl-CoA + NADP+ <=> Crotonoyl-CoA + CO2 + NADPH + H+ (R09291, EC 1.3.1.85). Catalysed by crotonyl-CoA carboxylase/reductase: ccrA2 (FIU81_04185).
5) (2S)-Ethylmalonyl-CoA <=> (2R)-Ethylmalonyl-CoA (R09979, EC 5.1.99.1). Catalysed by methylmalonyl-CoA/ethylmalonyl-CoA epimerase: FIU81_01600.
6) (2R)-Ethylmalonyl-CoA <=> (2S)-Methylsuccinyl-CoA (R09292, EC 5.4.99.63). Catalysed by ethylmalonyl-CoA mutase: mutB (FIU81_04175).
7) (2S)-Methylsuccinyl-CoA <=> 2-Methylfumaryl-CoA. (2S)-Methylsuccinyl-CoA + Electron-transferring flavoprotein <=> 2-Methylfumaryl-CoA + Reduced electron-transferring flavoprotein (R09293, EC 1.3.8.12). Catalysed by (2S)-methylsuccinyl-CoA dehydrogenase: mmgC4 (FIU81_13010).
8) 2-Methylfumaryl-CoA <=> L-erythro-3-Methylmalyl-CoA. L-erythro-3-Methylmalyl-CoA <=> 2-Methylfumaryl-CoA + H2O (R05076, EC 4.2.1.148). Catalysed by 2-methylfumaryl-CoA hydratase: FIU81_04130.
9) L-erythro-3-Methylmalyl-CoA <=> Propanoyl-CoA + Glyoxylate. Propanoyl-CoA + Glyoxylate <=> L-erythro-3-Methylmalyl-CoA (R00934, EC 4.1.3.24). Catalysed by malyl-CoA/(S)-citramalyl-CoA lyase: mcl3 (FIU81_14310).
10) Glyoxylate <=> L-Malyl-CoA. L-Malyl-CoA <=> Acetyl-CoA + Glyoxylate (R00473, EC 4.1.3.24). Catalysed by malyl-CoA/(S)-citramalyl-CoA lyase: mcl3.
11) L-Malyl-CoA <=> (S)-Malate. L-Malyl-CoA + H2O <=> (S)-Malate + CoA (R10612, EC 3.1.2.30). Catalysed by (3S)-malyl-CoA thioesterase: mcl1 (FIU81_04115).
12) From the product of step 9: Propanoyl-CoA <=> (S)-Methylmalonyl-CoA. ATP + Propanoyl-CoA + HCO3- <=> ADP + Orthophosphate + (S)-Methylmalonyl-CoA (R01859, EC 6.4.1.3). Catalysed by propionyl-CoA carboxylase alpha subunit: accA2 (FIU81_11755); propionyl-CoA carboxylase beta subunit: accD2 (FIU81_11785).
13) (S)-Methylmalonyl-CoA <=> (R)-Methylmalonyl-CoA. (R)-Methylmalonyl-CoA <=> (S)-Methylmalonyl-CoA (R02765, EC 5.1.99.1). Catalysed by methylmalonyl-CoA/ethylmalonyl-CoA epimerase: FIU81_01600.
14) (R)-Methylmalonyl-CoA <=> Succinyl-CoA (R00833, EC 5.4.99.2). Catalysed by methylmalonyl-CoA mutase: scpA2 (FIU81_11740).

Reaction sequence 2
1) beta-D-Glucose 6-phosphate <=> D-Glucono-1,5-lactone 6-phosphate. beta-D-Glucose 6-phosphate + NADP+ <=> D-Glucono-1,5-lactone 6-phosphate + NADPH + H+ (R02736, EC 1.1.1.363, 1.1.1.49). Catalysed by glucose-6-phosphate 1-dehydrogenase: zwf (FIU81_05895). Alternatively: beta-D-Glucose 6-phosphate + NAD+ <=> D-Glucono-1,5-lactone 6-phosphate + NADH + H+ (R10907, EC 1.1.1.363). Catalysed by glucose-6-phosphate 1-dehydrogenase: zwf.
2) D-Glucono-1,5-lactone 6-phosphate <=> 6-Phospho-D-gluconate. D-Glucono-1,5-lactone 6-phosphate + H2O <=> 6-Phospho-D-gluconate (R02035, EC 3.1.1.31). Catalysed by 6-phosphogluconolactonase: pgl1 (FIU81_05900); 6-phosphogluconolactonase: pgl2 (FIU81_09050).
3) 6-Phospho-D-gluconate <=> D-Ribulose 5-phosphate. 6-Phospho-D-gluconate + NADP+ <=> D-Ribulose 5-phosphate + CO2 + NADPH + H+ (R01528, EC 1.1.1.44). Catalysed by 6-phosphogluconate dehydrogenase: gndA (FIU81_09885). Alternatively: 6-Phospho-D-gluconate + NAD+ <=> D-Ribulose 5-phosphate + CO2 + NADH + H+ (R10221, EC 1.1.1.343). Catalysed by 6-phosphogluconate dehydrogenase: gndA.
4) D-Ribulose 5-phosphate <=> D-Xylulose 5-phosphate (R01529, EC 5.1.3.1). Catalysed by ribulose-phosphate 3-epimerase: rpe (FIU81_04645).
5) From the product of step 3: D-Ribulose 5-phosphate <=> D-Ribose 5-phosphate. D-Ribose 5-phosphate <=> D-Ribulose 5-phosphate (R01056, EC 5.3.1.6). Catalysed by ribose 5-phosphate isomerase A: rpiA (FIU81_02005); ribose 5-phosphate isomerase B: rpiB (FIU81_06290).
6) D-Ribose 5-phosphate + D-Xylulose 5-phosphate <=> Sedoheptulose 7-phosphate + D-Glyceraldehyde 3-phosphate. Sedoheptulose 7-phosphate + D-Glyceraldehyde 3-phosphate <=> D-Ribose 5-phosphate + D-Xylulose 5-phosphate (R01641, EC 2.2.1.1). Catalysed by transketolase: tktA (FIU81_05940), dxs1 (FIU81_13505), tktB1 (FIU81_13510), tktB2 (FIU81_13520).
7) Sedoheptulose 7-phosphate + D-Glyceraldehyde 3-phosphate <=> D-Erythrose 4-phosphate + D-Fructose 6-phosphate (R08575, EC 2.2.1.2). Catalysed by transaldolase: tal1 (FIU81_08130).
8) D-Erythrose 4-phosphate + D-Xylulose 5-phosphate <=> D-Fructose 6-phosphate + D-Glyceraldehyde 3-phosphate. D-Fructose 6-phosphate + D-Glyceraldehyde 3-phosphate <=> D-Erythrose 4-phosphate + D-Xylulose 5-phosphate (R01067, EC 2.2.1.1). Catalysed by transketolase: tktA, dxs1, tktB1, tktB2.
9) D-Fructose 6-phosphate <=> alpha-D-Glucose 6-phosphate. alpha-D-Glucose 6-phosphate <=> D-Fructose 6-phosphate (R13199, EC 5.3.1.9). Catalysed by glucose-6-phosphate isomerase: pgi (FIU81_05905).
10) alpha-D-Glucose 6-phosphate <=> beta-D-Glucose 6-phosphate (R02739, EC 5.3.1.9). Catalysed by glucose-6-phosphate isomerase: pgi.

Reaction sequence 3
1) beta-D-Glucose 6-phosphate <=> D-Glucono-1,5-lactone 6-phosphate. Reaction R02736 (zwf), as in step 1 of reaction sequence 2.
2) D-Glucono-1,5-lactone 6-phosphate <=> 6-Phospho-D-gluconate. Reaction R02035 (pgl1, pgl2), as in step 2 of reaction sequence 2.
3) 6-Phospho-D-gluconate <=> 2-Dehydro-3-deoxy-6-phospho-D-gluconate. 6-Phospho-D-gluconate <=> 2-Dehydro-3-deoxy-6-phospho-D-gluconate + H2O (R02036, EC 4.2.1.12). Catalysed by phosphogluconate dehydratase: edd (FIU81_10400).
4) 2-Dehydro-3-deoxy-6-phospho-D-gluconate <=> D-Glyceraldehyde 3-phosphate + Pyruvate (R05605, EC 4.1.2.14). Catalysed by 2-dehydro-3-deoxyphosphogluconate aldolase / (4S)-4-hydroxy-2-oxoglutarate aldolase: eda (FIU81_10395).

Reaction sequence 4
1) S,S-Dimethyl-beta-propiothetin <=> 3-(Methylthio)propanoate. S,S-Dimethyl-beta-propiothetin + Tetrahydrofolate <=> 3-(Methylthio)propanoate + 5-Methyltetrahydrofolate (R10333, EC 2.1.1.269). Catalysed by dimethylsulfoniopropionate demethylase: dmdA (FIU81_11530).
2) 3-(Methylthio)propanoate <=> 3-(Methylthio)propanoyl-CoA. ATP + 3-(Methylthio)propanoate + CoA <=> AMP + Diphosphate + 3-(Methylthio)propanoyl-CoA (R10820, EC 6.2.1.44). Catalysed by 3-(methylthio)propionyl---CoA ligase: FIU81_01375.
3) 3-(Methylthio)propanoyl-CoA <=> 3-(Methylthio)acryloyl-CoA. 3-(Methylthio)propanoyl-CoA + Acceptor <=> 3-(Methylthio)acryloyl-CoA + Reduced acceptor (R11130, EC 1.3.99.41). Catalysed by 3-(methylsulfanyl)propanoyl-CoA dehydrogenase: mmgC1 (FIU81_01410), FIU81_14250.
4) 3-(Methylthio)acryloyl-CoA <=> Methanethiol + Acetaldehyde. 3-(Methylthio)acryloyl-CoA + 2 H2O <=> Acetaldehyde + Methanethiol + CoA + CO2 (R10936, EC 4.2.1.155). Catalysed by (methylthio)acryloyl-CoA hydratase: echA1 (FIU81_05950).

Reaction sequence 5
1) (S)-Malate <=> Pyruvate + CO2. (S)-Malate + NADP+ <=> Pyruvate + CO2 + NADPH + H+ (R00216, EC 1.1.1.40). Catalysed by malate dehydrogenase (oxaloacetate-decarboxylating)(NADP+): maeB (FIU81_01325), tme (FIU81_15940).
2) Pyruvate <=> Phosphoenolpyruvate. ATP + Pyruvate + Orthophosphate <=> AMP + Phosphoenolpyruvate + Diphosphate (R00206, EC 2.7.9.1). Catalysed by pyruvate, orthophosphate dikinase: ppdK (FIU81_02365).

Reaction sequence 6 (genes listed for only part of it)
1) Acetyl-CoA <=> Malonyl-CoA. ATP + Acetyl-CoA + HCO3- <=> ADP + Orthophosphate + Malonyl-CoA (R00742, EC 6.4.1.2). Catalysed by acetyl-CoA carboxylase, biotin carboxylase subunit: accC (FIU81_11115); acetyl-CoA carboxylase carboxyl transferase subunit alpha: accA3 (FIU81_14315); acetyl-CoA carboxylase carboxyl transferase subunit beta: accD1 (FIU81_00120); acetyl-CoA carboxylase biotin carboxyl carrier protein: accB (FIU81_11110).
2) Malonyl-CoA <=> 3-Oxopropanoate. Reaction R00740. No gene is listed for this step.
3) 3-Oxopropanoate <=> 3-Hydroxypropanoate. Reaction R09289. No gene is listed for this step.
4) 3-Hydroxypropanoate <=> 3-Hydroxypropionyl-CoA. Reaction R09286. No gene is listed for this step.
5) 3-Hydroxypropionyl-CoA <=> Propenoyl-CoA. 3-Hydroxypropionyl-CoA <=> Propenoyl-CoA + H2O (R03045, EC 4.2.1.17). Catalysed by 3-hydroxyacyl-CoA dehydrogenase / enoyl-CoA hydratase / 3-hydroxybutyryl-CoA epimerase: fadJ1 (FIU81_01390).
6) Propenoyl-CoA <=> Propanoyl-CoA. Propanoyl-CoA + NADP+ <=> Propenoyl-CoA + NADPH + H+ (R00919, EC 1.3.1.-). Catalysed by acrylyl-CoA reductase (NADPH): acuI (FIU81_10880).
7) Propanoyl-CoA <=> (S)-Methylmalonyl-CoA. Reaction R01859 (accA2, accD2), as in step 12 of reaction sequence 1.
8) (S)-Methylmalonyl-CoA <=> (R)-Methylmalonyl-CoA. Reaction R02765 (FIU81_01600), as in step 13 of reaction sequence 1.
9) (R)-Methylmalonyl-CoA <=> Succinyl-CoA. Reaction R00833 (scpA2), as in step 14 of reaction sequence 1.
10) Succinyl-CoA <=> Succinate. Reaction R00406. No gene is listed for this step.
11) Succinate <=> Fumarate. Quinone + Succinate <=> Hydroquinone + Fumarate (R02164, EC 1.3.5.1). Catalysed by succinate dehydrogenase flavoprotein subunit: sdhA (FIU81_04145); succinate dehydrogenase iron-sulfur subunit: sdhB (FIU81_04165); succinate dehydrogenase cytochrome b subunit: sdhC (FIU81_04135); succinate dehydrogenase membrane anchor subunit: FIU81_04140.
12) Fumarate <=> (S)-Malate. (S)-Malate <=> Fumarate + H2O (R01082, EC 4.2.1.2). Catalysed by fumarate hydratase, class II: fumC (FIU81_09495).
13) (S)-Malate <=> L-Malyl-CoA. Reaction R00406. No gene is listed for this step.
14) L-Malyl-CoA <=> Acetyl-CoA + Glyoxylate. Reaction R00473 (mcl3), as in step 10 of reaction sequence 1.
15) From the product of step 6: Propanoyl-CoA <=> L-erythro-3-Methylmalyl-CoA. Reaction R00934 (mcl3), as in step 9 of reaction sequence 1.
16) L-erythro-3-Methylmalyl-CoA <=> 2-Methylfumaryl-CoA. Reaction R05076 (FIU81_04130), as in step 8 of reaction sequence 1.
17) 2-Methylfumaryl-CoA <=> 3-Methylfumaryl-CoA. Reaction R09283. No gene is listed for this step.
18) 3-Methylfumaryl-CoA <=> (3S)-Citramalyl-CoA. Reaction R09282. No gene is listed for this step.
19) (3S)-Citramalyl-CoA <=> Acetyl-CoA + Pyruvate (R00237, EC 4.1.3.25). Catalysed by malyl-CoA/(S)-citramalyl-CoA lyase: mcl3.

Reaction sequence 7 (genes listed for only part of it)
1) CO2 + D-Ribulose 1,5-bisphosphate <=> 3-Phospho-D-glycerate. Reaction R00024. No gene is listed for this step.
2) 3-Phospho-D-glycerate <=> 3-Phospho-D-glyceroyl phosphate. ATP + 3-Phospho-D-glycerate <=> ADP + 3-Phospho-D-glyceroyl phosphate (R01512, EC 2.7.2.3). Catalysed by phosphoglycerate kinase: pgk (FIU81_06275).
3) 3-Phospho-D-glyceroyl phosphate <=> D-Glyceraldehyde 3-phosphate. D-Glyceraldehyde 3-phosphate + Orthophosphate + NAD+ <=> 3-Phospho-D-glyceroyl phosphate + NADH + H+ (R01061, EC 1.2.1.12). Catalysed by glyceraldehyde 3-phosphate dehydrogenase (phosphorylating): gapA (FIU81_09925).
4) D-Glyceraldehyde 3-phosphate <=> Glycerone phosphate (R01015, EC 5.3.1.1). Catalysed by triosephosphate isomerase (TIM): tpiA (FIU81_08065).
5) D-Glyceraldehyde 3-phosphate + Glycerone phosphate <=> D-Fructose 1,6-bisphosphate. D-Fructose 1,6-bisphosphate <=> Glycerone phosphate + D-Glyceraldehyde 3-phosphate (R01068, EC 4.1.2.13). Catalysed by fructose-bisphosphate aldolase, class I: fbaB (FIU81_06265).
6) D-Fructose 1,6-bisphosphate <=> D-Fructose 6-phosphate. D-Fructose 1,6-bisphosphate + H2O <=> D-Fructose 6-phosphate + Orthophosphate (R00762, EC 3.1.3.11). Catalysed by fructose-1,6-bisphosphatase II / sedoheptulose-1,7-bisphosphatase: glpX (FIU81_04805).
7) D-Fructose 6-phosphate + D-Glyceraldehyde 3-phosphate <=> D-Erythrose 4-phosphate + D-Xylulose 5-phosphate. Reaction R01067 (tktA, dxs1, tktB1, tktB2), as in step 8 of reaction sequence 2.
8) D-Erythrose 4-phosphate + Glycerone phosphate <=> Sedoheptulose 1,7-bisphosphate. Sedoheptulose 1,7-bisphosphate <=> Glycerone phosphate + D-Erythrose 4-phosphate (R01829, EC 4.1.2.13). Catalysed by fructose-bisphosphate aldolase, class I: fbaB.
9) From the product of step 7: D-Erythrose 4-phosphate + D-Fructose 6-phosphate <=> Sedoheptulose 7-phosphate + D-Glyceraldehyde 3-phosphate. Reaction R08575 (tal1), as in step 7 of reaction sequence 2.
10) From the product of step 8: Sedoheptulose 1,7-bisphosphate <=> Sedoheptulose 7-phosphate. Sedoheptulose 1,7-bisphosphate + H2O <=> Sedoheptulose 7-phosphate + Orthophosphate (R01845, EC 3.1.3.11, 3.1.3.37). Catalysed by fructose-1,6-bisphosphatase II / sedoheptulose-1,7-bisphosphatase: glpX.
11) Sedoheptulose 7-phosphate + D-Glyceraldehyde 3-phosphate <=> D-Ribose 5-phosphate + D-Xylulose 5-phosphate. Reaction R01641 (tktA, dxs1, tktB1, tktB2), as in step 6 of reaction sequence 2.
12) D-Ribose 5-phosphate <=> D-Ribulose 5-phosphate. Reaction R01056 (rpiA, rpiB), as in step 5 of reaction sequence 2.
13) From the product of step 11: D-Xylulose 5-phosphate <=> D-Ribulose 5-phosphate. Reaction R01529 (rpe), as in step 4 of reaction sequence 2.
14) D-Ribulose 5-phosphate <=> D-Ribulose 1,5-bisphosphate. Reaction R01523. No gene is listed for this step.

Reaction sequence 8 (genes listed for only part of it)
1) Acetyl-CoA <=> Pyruvate. Reaction R01196 or R10866. No gene is listed for this step.
2) Pyruvate <=> Phosphoenolpyruvate. Reaction R00206 (ppdK), as in step 2 of reaction sequence 5.
3) Phosphoenolpyruvate <=> Oxaloacetate. Reaction R00345. No gene is listed for this step.
Alternative to steps 2-3: Pyruvate <=> Oxaloacetate. ATP + Pyruvate + HCO3- <=> ADP + Orthophosphate + Oxaloacetate (R00344, EC 6.4.1.1). Catalysed by pyruvate carboxylase: cfiB (FIU81_11490).
4) Oxaloacetate <=> (S)-Malate. (S)-Malate + NAD+ <=> Oxaloacetate + NADH + H+ (R00342, EC 1.1.1.37). Catalysed by malate dehydrogenase: mdh (FIU81_04095).
5) (S)-Malate <=> Fumarate. Reaction R01082 (fumC), as in step 12 of reaction sequence 6.
6) Fumarate <=> Succinate. Reaction R02164 (sdhA, sdhB, sdhC, FIU81_04140), as in step 11 of reaction sequence 6.
7) Succinate <=> Succinyl-CoA. ATP + Succinate + CoA <=> ADP + Orthophosphate + Succinyl-CoA (R00405, EC 6.2.1.5). Catalysed by succinyl-CoA synthetase alpha subunit: sucD (FIU81_04070); succinyl-CoA synthetase beta subunit: sucC (FIU81_04080).
8) Succinyl-CoA <=> 2-Oxoglutarate. Reaction R01197. No gene is listed for this step.
9) 2-Oxoglutarate <=> Isocitrate. Isocitrate + NADP+ <=> 2-Oxoglutarate + CO2 + NADPH + H+ (R00267, EC 1.1.1.42). Catalysed by isocitrate dehydrogenase: icd1 (FIU81_07665), icd2 (FIU81_07670).
10) Isocitrate <=> cis-Aconitate. Isocitrate <=> cis-Aconitate + H2O (R01900, EC 4.2.1.3). Catalysed by aconitate hydratase: acnA (FIU81_09975).
11) cis-Aconitate <=> Citrate. Citrate <=> cis-Aconitate + H2O (R01325, EC 4.2.1.3). Catalysed by aconitate hydratase: acnA.
12) Citrate <=> (3S)-Citryl-CoA. Reaction R01322. No gene is listed for this step.
13) (3S)-Citryl-CoA <=> Oxaloacetate + Acetyl-CoA. Reaction R00354. No gene is listed for this step.

Reaction sequence 9 (genes listed for only part of it)
1) Glycine <=> L-Serine. 5,10-Methylenetetrahydrofolate + Glycine + H2O <=> Tetrahydrofolate + L-Serine (R00945, EC 2.1.2.1). Catalysed by glycine hydroxymethyltransferase: glyA1 (FIU81_03765).
2) L-Serine <=> Hydroxypyruvate. L-Serine + Glyoxylate <=> Hydroxypyruvate + Glycine (R00588, EC 2.6.1.45). Catalysed by alanine-glyoxylate transaminase / serine-glyoxylate transaminase / serine-pyruvate transaminase: FIU81_10195.
3) Hydroxypyruvate <=> D-Glycerate. D-Glycerate + NAD+ <=> Hydroxypyruvate + NADH + H+ (R01388, EC 1.1.1.26, 1.1.1.81). Catalysed by glyoxylate reductase: FIU81_13020; glyoxylate/hydroxypyruvate reductase: ghrA (FIU81_08415).
4) D-Glycerate <=> 2-Phospho-D-glycerate. D-Glycerate + ATP <=> 2-Phospho-D-glycerate + ADP (R08572, EC 2.7.1.165). Catalysed by glycerate 2-kinase: ttuD (FIU81_05595).
5) 2-Phospho-D-glycerate <=> Phosphoenolpyruvate. 2-Phospho-D-glycerate <=> Phosphoenolpyruvate + H2O (R00658, EC 4.2.1.11). Catalysed by enolase 1/2/3: eno (FIU81_07015).
6) Phosphoenolpyruvate <=> Oxaloacetate. Reaction R00345. No gene is listed for this step.
7) Oxaloacetate <=> (S)-Malate. Reaction R00342 (mdh), as in step 4 of reaction sequence 8.
8) (S)-Malate <=> L-Malyl-CoA. Reaction R01256. No gene is listed for this step.
9) L-Malyl-CoA <=> Glyoxylate. Reaction R00473 (mcl3), as in step 10 of reaction sequence 1.
10) Glyoxylate <=> Glycine. Reaction R00588 (FIU81_10195), as in step 2 of reaction sequence 9.

Reaction sequence 10 (genes listed for only part of it)
1) Ectoine <=> N(alpha)-Acetyl-L-2,4-diaminobutyrate. Ectoine + H2O <=> N(alpha)-Acetyl-L-2,4-diaminobutyrate (R09800, EC 3.5.4.44). Catalysed by ectoine hydrolase: FIU81_12470.
2) N(alpha)-Acetyl-L-2,4-diaminobutyrate <=> L-2,4-Diaminobutanoate. Reaction R09801. No gene is listed for this step.
3) L-2,4-Diaminobutanoate <=> L-Aspartate 4-semialdehyde. L-Glutamate + L-Aspartate 4-semialdehyde <=> 2-Oxoglutarate + L-2,4-Diaminobutanoate (R06977, EC 2.6.1.76). Catalysed by L-2,4-diaminobutyrate transaminase: tpa (FIU81_12465).
4) L-Aspartate 4-semialdehyde <=> L-Aspartate. Reaction R09805. No gene is listed for this step.

Further reactions
Crotonoyl-CoA <=> (S)-3-Hydroxybutanoyl-CoA. (S)-3-Hydroxybutanoyl-CoA <=> Crotonoyl-CoA + H2O (R03026, EC 4.2.1.17). Catalysed by 3-hydroxyacyl-CoA dehydrogenase / enoyl-CoA hydratase / 3-hydroxybutyryl-CoA epimerase: fadJ1.
(S)-3-Hydroxybutanoyl-CoA <=> Acetoacetyl-CoA. (S)-3-Hydroxybutanoyl-CoA + NAD+ <=> Acetoacetyl-CoA + NADH + H+ (R01975, EC 1.1.1.35). Catalysed by 3-hydroxyacyl-CoA dehydrogenase / enoyl-CoA hydratase / 3-hydroxybutyryl-CoA epimerase: fadJ1; 3-hydroxyacyl-CoA dehydrogenase: fadJ2 (FIU81_04935).
Oxaloacetate + Acetyl-CoA <=> Citrate. Citrate + CoA <=> Acetyl-CoA + H2O + Oxaloacetate (R00351, EC 2.3.3.1). Catalysed by citrate synthase: gltA1 (FIU81_06045).
Isocitrate <=> Oxalosuccinate. Isocitrate + NADP+ <=> Oxalosuccinate + NADPH + H+ (R01899, EC 1.1.1.42). Catalysed by isocitrate dehydrogenase: icd1, icd2.
Oxalosuccinate <=> 2-Oxoglutarate. Oxalosuccinate <=> 2-Oxoglutarate + CO2 (R00268, EC 1.1.1.42). Catalysed by isocitrate dehydrogenase: icd1, icd2.
2-Oxoglutarate <=> L-Glutamate. L-Glutamate + NADP+ + H2O <=> 2-Oxoglutarate + Ammonia + NADPH + H+ (R00248, EC 1.4.1.13). Catalysed by glutamate synthase (NADPH) large chain: gltB (FIU81_15410); glutamate synthase (NADPH) small chain: gltD (FIU81_15415).
5-Oxopentanoate <=> Glutarate. 5-Oxopentanoate + NAD+ + H2O <=> Glutarate + NADH + H+ (R02401, EC 1.2.1.20). Catalysed by succinate-semialdehyde dehydrogenase / glutarate-semialdehyde dehydrogenase: gabD (FIU81_02330).
Glutaryl-CoA <=> Crotonoyl-CoA. Glutaryl-CoA + Electron-transferring flavoprotein <=> Crotonoyl-CoA + Reduced electron-transferring flavoprotein + CO2 (R02488, EC 1.3.8.6). Catalysed by glutaryl-CoA dehydrogenase: acdA1 (FIU81_04900).
trans-Cinnamate <=> cis-3-(3-Carboxyethenyl)-3,5-cyclohexadiene-1,2-diol. trans-Cinnamate + Oxygen + NADH + H+ <=> cis-3-(3-Carboxyethenyl)-3,5-cyclohexadiene-1,2-diol + NAD+ (R06783, EC 1.14.12.19). Catalysed by 3-phenylpropionate/trans-cinnamate dioxygenase ferredoxin reductase component: thcD (FIU81_00045).
2-(1,2-Epoxy-1,2-dihydrophenyl)acetyl-CoA <=> 2-Oxepin-2(3H)-ylideneacetyl-CoA (R09837, EC 5.3.3.18). Catalysed by 2-(1,2-epoxy-1,2-dihydrophenyl)acetyl-CoA isomerase: paaG1 (FIU81_04910), paaG2 (FIU81_06030).
3-Oxo-5,6-dehydrosuberyl-CoA <=> 5-Carboxy-2-pentenoyl-CoA. 3-Oxo-5,6-dehydrosuberyl-CoA + CoA <=> 5-Carboxy-2-pentenoyl-CoA + Acetyl-CoA (R09839, EC 2.3.1.223). Catalysed by 2-(1,2-epoxy-1,2-dihydrophenyl)acetyl-CoA isomerase: paaG1, paaG2.
5-Carboxy-2-pentenoyl-CoA <=> (3S)-3-Hydroxyadipyl-CoA. 5-Carboxy-2-pentenoyl-CoA + H2O <=> (3S)-3-Hydroxyadipyl-CoA (R06942, EC 4.2.1.17). Catalysed by 3-hydroxyacyl-CoA dehydrogenase / enoyl-CoA hydratase / 3-hydroxybutyryl-CoA epimerase: fadJ1.
(3S)-3-Hydroxyadipyl-CoA <=> 3-Oxoadipyl-CoA. (3S)-3-Hydroxyadipyl-CoA + NAD+ <=> 3-Oxoadipyl-CoA + NADH + H+ (R06941, EC 1.1.1.157, 1.1.1.35). Catalysed by 3-hydroxybutyryl-CoA dehydrogenase: fadB2 (FIU81_08855), mmgB (FIU81_12960); 3-hydroxyacyl-CoA dehydrogenase / enoyl-CoA hydratase / 3-hydroxybutyryl-CoA epimerase: fadJ1.
3-Oxoadipyl-CoA <=> Succinyl-CoA. Succinyl-CoA + Acetyl-CoA <=> CoA + 3-Oxoadipyl-CoA (R00829, EC 2.3.1.16). Catalysed by acetyl-CoA acyltransferase: fadA2, fadA3.
Acetate <=> Acetyl-CoA. ATP + Acetate + CoA <=> AMP + Diphosphate + Acetyl-CoA (R00235, EC 6.2.1.1). Catalysed by acetyl-CoA synthetase: acsA1 (FIU81_05280), acsA2 (FIU81_06565).
10-Formyltetrahydrofolate <=> 5,10-Methenyltetrahydrofolate. 5,10-Methenyltetrahydrofolate + H2O <=> 10-Formyltetrahydrofolate + H+ (R01655, EC 3.5.4.9). Catalysed by methylenetetrahydrofolate dehydrogenase (NADP+) / methenyltetrahydrofolate cyclohydrolase: folD (FIU81_05030).
5,10-Methenyltetrahydrofolate <=> 5,10-Methylenetetrahydrofolate. 5,10-Methylenetetrahydrofolate + NADP+ <=> 5,10-Methenyltetrahydrofolate + NADPH (R01220, EC 1.5.1.5). Catalysed by methylenetetrahydrofolate dehydrogenase (NADP+) / methenyltetrahydrofolate cyclohydrolase: folD.
5,10-Methylenetetrahydrofolate <=> 5-Methyltetrahydrofolate. 5-Methyltetrahydrofolate + NAD+ <=> 5,10-Methylenetetrahydrofolate + NADH + H+ (R07168, EC 1.5.1.54). Catalysed by methylenetetrahydrofolate reductase (NADH): FIU81_09245, metF (FIU81_10160).
(2R)-3-Sulfolactate <=> 3-Sulfopyruvate. (2R)-3-Sulfolactate + NAD+ <=> 3-Sulfopyruvate + NADH + H+ (R07136, EC 1.1.1.37). Catalysed by malate dehydrogenase: mdh.
D-Galactonate <=> 2-Dehydro-3-deoxy-D-galactonate. D-Galactonate <=> 2-Dehydro-3-deoxy-D-galactonate + H2O (R03033, EC 4.2.1.6). Catalysed by galactonate dehydratase: dgoD (FIU81_09055).
L-Aspartate <=> 4-Phospho-L-aspartate. ATP + L-Aspartate <=> ADP + 4-Phospho-L-aspartate (R00480, EC 2.7.2.4). Catalysed by aspartate kinase: ask (FIU81_11915).
4-Phospho-L-aspartate <=> L-Aspartate 4-semialdehyde. L-Aspartate 4-semialdehyde + Orthophosphate + NADP+ <=> 4-Phospho-L-aspartate + NADPH + H+ (R02291, EC 1.2.1.11). Catalysed by aspartate-semialdehyde dehydrogenase: asd2 (FIU81_14845).
Trimethylamine <=> 2-(Methylthio)ethanesulfonate. Trimethylamine + Coenzyme M <=> 2-(Methylthio)ethanesulfonate + Dimethylamine (R09124, EC 2.1.1.250). Catalysed by trimethylamine---corrinoid protein Co-methyltransferase: FIU81_07295.
2-Dehydro-3-deoxy-D-gluconate <=> 2-Dehydro-3-deoxy-6-phospho-D-gluconate. ATP + 2-Dehydro-3-deoxy-D-gluconate <=> ADP + 2-Dehydro-3-deoxy-6-phospho-D-gluconate (R01541, EC 2.7.1.45). Catalysed by 2-dehydro-3-deoxygluconokinase: kdgK1 (FIU81_05670).
3-Oxopropanoate <=> Acetyl-CoA. 3-Oxopropanoate + CoA + NAD+ <=> Acetyl-CoA + CO2 + NADH + H+ (R00705, EC 1.2.1.18, 1.2.1.27). Catalysed by malonate-semialdehyde dehydrogenase (acetylating) / methylmalonate-semialdehyde dehydrogenase: mmsA (FIU81_10760).
3-Oxopropanoate <=> Acetyl-CoA. 3-Oxopropanoate + CoA + NADP+ <=> Acetyl-CoA + CO2 + NADPH + H+ (R00706, EC 1.2.1.18). Catalysed by malonate-semialdehyde dehydrogenase (acetylating) / methylmalonate-semialdehyde dehydrogenase: mmsA.
D-Fructose 6-phosphate <=> D-Fructose 1,6-bisphosphate. ATP + D-Fructose 6-phosphate <=> ADP + D-Fructose 1,6-bisphosphate (R00756, EC 2.7.1.11). Catalysed by 6-phosphofructokinase 2: pfkB (FIU81_13270).
Oxaloacetate <=> Phosphoenolpyruvate. ATP + Oxaloacetate <=> ADP + Phosphoenolpyruvate + CO2 (R00341, EC 4.1.1.49). Catalysed by phosphoenolpyruvate carboxykinase (ATP): pckA (FIU81_12995).
Sulfate <=> Adenylyl sulfate. ATP + Sulfate <=> Diphosphate + Adenylyl sulfate (R00529, EC 2.7.7.4). Catalysed by sulfate adenylyltransferase: sat_cysC (FIU81_04425).
3'-Phosphoadenylyl sulfate <=> Sulfite. Thioredoxin + 3'-Phosphoadenylyl sulfate <=> Thioredoxin disulfide + Sulfite + Adenosine 3',5'-bisphosphate (R02021, EC 1.8.4.8). Catalysed by phosphoadenosine phosphosulfate reductase: cysH (FIU81_05240).
Sulfite <=> Hydrogen sulfide. Hydrogen sulfide + 3 NADP+ + 3 H2O <=> Sulfite + 3 NADPH + 3 H+ (R00858, EC 1.8.1.2). Catalysed by sulfite reductase (NADPH) hemoprotein beta-component: sir (FIU81_05245).
2-Oxo-2,3-dihydrofuran-5-acetate <=> 3-Oxoadipate. 2-Oxo-2,3-dihydrofuran-5-acetate + H2O <=> 3-Oxoadipate (R02991, EC 3.1.1.24). Catalysed by 3-oxoadipate enol-lactonase: catD3 (FIU81_12450), catD4 (FIU81_13545).
Thiosulfate <=> Sulfate. Thiosulfate + 5 H2O + 8 Ferricytochrome c <=> 2 Sulfate + 8 Ferrocytochrome c + 10 H+ (R10151). Catalysed by L-cysteine S-thiosulfotransferase: soxA (FIU81_10290); L-cysteine S-thiosulfotransferase: FIU81_10305; S-sulfosulfanyl-L-cysteine sulfohydrolase: cpdB (FIU81_10285); sulfane dehydrogenase subunit SoxC: FIU81_10280; sulfur-oxidizing protein SoxY: FIU81_10300; sulfur-oxidizing protein SoxZ: FIU81_10295; S-disulfanyl-L-cysteine oxidoreductase SoxD: FIU81_10275.
Hydrogen sulfide <=> Sulfur. Hydrogen sulfide + 2 Ferricytochrome c <=> Sulfur + 2 Ferrocytochrome c + 2 H+ (R09499, EC 1.8.2.3). Catalysed by sulfide dehydrogenase [flavocytochrome c] flavoprotein chain: fccB (FIU81_10265).
(Z)-But-2-ene-1,2,3-tricarboxylate <=> (2S,3R)-3-Hydroxybutane-1,2,3-tricarboxylate. (2S,3R)-3-Hydroxybutane-1,2,3-tricarboxylate <=> (Z)-But-2-ene-1,2,3-tricarboxylate + H2O (R04425, EC 4.2.1.99). Catalysed by aconitate hydratase A / 2-methylisocitrate dehydratase: acnA.
Acetaldehyde <=> Acetate. Acetaldehyde + NAD+ + H2O <=> Acetate + NADH + H+ (R00710, EC 1.2.1.3). Catalysed by aldehyde dehydrogenase (NAD+): aldA (FIU81_05120).
Glycolate <=> Glyoxylate. Glycolate + NADP+ <=> Glyoxylate + NADPH + H+ (R00465, EC 1.1.1.79). Catalysed by glyoxylate/hydroxypyruvate reductase: ghrA.
Glycolate <=> Glyoxylate. Glycolate + Oxygen <=> Glyoxylate + Hydrogen peroxide (R00475, EC 1.1.3.15). Catalysed by glycolate dehydrogenase FAD-linked subunit: FIU81_02295; glycolate dehydrogenase FAD-binding subunit: FIU81_02300; glycolate dehydrogenase iron-sulfur subunit: lutA (FIU81_02305).
Glycolate <=> Glyoxylate. Glycolate + Acceptor <=> Glyoxylate + Reduced acceptor (R00476, EC 1.1.99.14). Catalysed by glycolate dehydrogenase FAD-linked subunit: FIU81_02295; glycolate dehydrogenase FAD-binding subunit: FIU81_02300; glycolate dehydrogenase iron-sulfur subunit: lutA.
Glycolate <=> Glyoxylate. Glycolate + NAD+ <=> Glyoxylate + NADH + H+ (R00717, EC 1.1.1.26). Catalysed by glyoxylate reductase: FIU81_13020.
(S)-Malate <=> Glyoxylate. (S)-Malate + CoA <=> Acetyl-CoA + H2O + Glyoxylate (R00472, EC 2.3.3.9). Catalysed by malate synthase: glcB (FIU81_11215).
Pyruvate <=> Phosphoenolpyruvate. ATP + Pyruvate <=> ADP + Phosphoenolpyruvate (R00200, EC 2.7.1.40). Catalysed by pyruvate kinase: ttuE (FIU81_14120).
Pyruvate <=> Acetyl-CoA. Pyruvate + CoA + NAD+ <=> Acetyl-CoA + CO2 + NADH + H+ (R00209, EC 1.2.1.104). Catalysed by pyruvate dehydrogenase E1 component: aceE (FIU81_09710); dihydrolipoyl dehydrogenase: lpd3 (FIU81_04025), lpdA (FIU81_09700); pyruvate dehydrogenase E2 component (dihydrolipoyllysine-residue acetyltransferase): aceF (FIU81_09705).
Pyruvate + Succinate semialdehyde <=> 2,4-Dihydroxyhept-2-enedioate. Succinate semialdehyde + Pyruvate <=> 2,4-Dihydroxyhept-2-enedioate (R01647, EC 4.1.2.52). Catalysed by 4-hydroxy-2-oxoheptanedioate aldolase: hpcH (FIU81_13315).
Succinate semialdehyde <=> Succinate. Succinate semialdehyde + NAD+ + H2O <=> Succinate + NADH + H+ (R00713, EC 1.2.1.16). Catalysed by succinate-semialdehyde dehydrogenase / glutarate-semialdehyde dehydrogenase: gabD.
Succinate semialdehyde <=> Succinate. Succinate semialdehyde + NADP+ + H2O <=> Succinate + NADPH + H+ (R00714, EC 1.2.1.16, 1.2.1.79). Catalysed by succinate-semialdehyde dehydrogenase / glutarate-semialdehyde dehydrogenase: gabD.
(S)-3-Hydroxybutanoyl-CoA <=> Acetoacetyl-CoA. (S)-3-Hydroxybutanoyl-CoA + NADP+ <=> Acetoacetyl-CoA + NADPH + H+ (R01976, EC 1.1.1.157). Catalysed by 3-hydroxybutyryl-CoA dehydrogenase: fadB2, mmgB.

Name of this pathway: Microbial metabolism in diverse environments - Palleronia sp. THAF1
KEGG pathway maru01120
Class: Pathway map
